One subsystem of ecModel_batch (SysBioChalmers/EnzymeConstrained_humanModels), a genome-scale metabolic model of Homo sapiens: 49 reactions and 24 genes.

1. (arm)
   PI pool + UDP-N-acetylglucosamine => pmet_HMR_8379  (cytosol)
   Genes: (PIGQ and PIGH and PIGC and PIGA) or HERC3 or PYURF or PIGP

2. (No1)
   pmet_HMR_8379 [cytosol] + 0.00029869 prot_P37287 [extracellular] + 0.00029869 prot_Q14442 [extracellular] + 0.00029869 prot_Q92535 [extracellular] + 0.00029869 prot_Q9BRB3 [extracellular] => H+ [cytosol] + N-acetyl-D-glucosaminylphosphatidylinositol [cytosol] + UDP [cytosol]
   Genes: PIGQ and PIGH and PIGC and PIGA

3. (No1)
   H2O [cytosol] + N-acetyl-D-glucosaminylphosphatidylinositol [cytosol] + 1.6614e-07 prot_Q9Y2B2 [extracellular] => 6-(alpha-D-glucosaminyl)-1-phosphatidyl-1D-myo-inositol [cytosol] + acetate [cytosol]
   Genes: PIGL

4. (No2)
   pmet_HMR_8379 [cytosol] + 2.4155e-07 prot_Q15034 [extracellular] => H+ [cytosol] + N-acetyl-D-glucosaminylphosphatidylinositol [cytosol] + UDP [cytosol]
   Genes: HERC3

5. (No3)
   pmet_HMR_8379 [cytosol] + 0.00029869 prot_Q96I23 [extracellular] => H+ [cytosol] + N-acetyl-D-glucosaminylphosphatidylinositol [cytosol] + UDP [cytosol]
   Genes: PYURF

6. (No4)
   pmet_HMR_8379 [cytosol] + 0.00029869 prot_P57054 [extracellular] => H+ [cytosol] + N-acetyl-D-glucosaminylphosphatidylinositol [cytosol] + UDP [cytosol]
   Genes: PIGP

7. (arm)
   PI pool + UDP-N-acetylglucosamine => pmet_HMR_7185  (endoplasmic reticulum)
   Genes: (PIGQ and PIGH and PIGC and PIGA) or HERC3 or PYURF or PIGP

8. (No1)
   0.00029869 prot_P37287 [extracellular] + 0.00029869 prot_Q14442 [extracellular] + 0.00029869 prot_Q92535 [extracellular] + 0.00029869 prot_Q9BRB3 [extracellular] + pmet_HMR_7185 [endoplasmic reticulum] => H+ [endoplasmic reticulum] + N-acetyl-D-glucosaminylphosphatidylinositol [endoplasmic reticulum] + UDP [endoplasmic reticulum]
   Genes: PIGQ and PIGH and PIGC and PIGA

9. (No1)
   H2O [endoplasmic reticulum] + N-acetyl-D-glucosaminylphosphatidylinositol [endoplasmic reticulum] + 1.6614e-07 prot_Q9Y2B2 [extracellular] => 6-(alpha-D-glucosaminyl)-1-phosphatidyl-1D-myo-inositol [endoplasmic reticulum] + acetate [endoplasmic reticulum]
   Genes: PIGL

10. HMR_7187, EC 2.3.-.-
   6-(alpha-D-glucosaminyl)-1-phosphatidyl-1D-myo-inositol + palmitoyl-CoA => CoA + glucosaminyl-acylphosphatidylinositol  (endoplasmic reticulum)
   Genes: PIGW

11. (No1)
   dolichyl-phosphate-D-mannose [endoplasmic reticulum] + glucosaminyl-acylphosphatidylinositol [endoplasmic reticulum] + 5.0875e-08 prot_Q9H3S5 [extracellular] + 5.0875e-08 prot_Q8TBF5 [extracellular] => dolichyl-phosphate [endoplasmic reticulum] + mgacpail heparan sulfate [endoplasmic reticulum]
   Genes: PIGM and PIGX

12. (No1)
   dolichyl-phosphate-D-mannose [endoplasmic reticulum] + mgacpail heparan sulfate [endoplasmic reticulum] + 5.0875e-08 prot_Q9NUD9 [extracellular] => dolichyl-phosphate [endoplasmic reticulum] + m2gacpail heparan sulfate [endoplasmic reticulum]
   Genes: PIGV

13. (No1)
   dolichyl-phosphate-D-mannose [endoplasmic reticulum] + m2gacpail heparan sulfate [endoplasmic reticulum] + 5.0875e-08 prot_Q92521 [extracellular] => dolichyl-phosphate [endoplasmic reticulum] + m3gacpail heparan sulfate [endoplasmic reticulum]
   Genes: PIGB

14. (arm)
   m3gacpail heparan sulfate + PE-LD pool => pmet_HMR_8393  (endoplasmic reticulum)
   Genes: PIGF or PIGO or PIGG

15. (No1)
   pmet_HMR_8393 [endoplasmic reticulum] + 2.8935e-08 prot_Q07326 [extracellular] => 1,2-diacylglycerol-LD-PE pool [endoplasmic reticulum] + em3gacpail heparan sulfate [endoplasmic reticulum]
   Genes: PIGF

16. (arm)
   em3gacpail heparan sulfate + PE-LD pool => pmet_HMR_8395  (endoplasmic reticulum)
   Genes: PIGF or PIGG

17. (No1)
   2.8935e-08 prot_Q07326 [extracellular] + pmet_HMR_8395 [endoplasmic reticulum] => 1,2-diacylglycerol-LD-PE pool [endoplasmic reticulum] + emem2gacpail heparan sulfate [endoplasmic reticulum]
   Genes: PIGF

18. (No1)
   emem2gacpail heparan sulfate [endoplasmic reticulum] + PE-LD pool [endoplasmic reticulum] + 2.8935e-08 prot_O95427 [extracellular] => 1,2-diacylglycerol-LD-PE pool [endoplasmic reticulum] + gpi heparan sulfate [endoplasmic reticulum]
   Genes: PIGN

19. (No1)
   glycophosphatidylinositol-(GPI)-anchored-protein-precursor [endoplasmic reticulum] + gpi heparan sulfate [endoplasmic reticulum] + 7.0146e-10 prot_O43292 [extracellular] + 7.0146e-10 prot_Q92643 [extracellular] + 7.0146e-10 prot_Q969N2 [extracellular] + 7.0146e-10 prot_Q96S52 [extracellular] + 7.0146e-10 prot_Q9H490 [extracellular] => gpi [endoplasmic reticulum] + gpi [endoplasmic reticulum]
   Genes: PIGS and PIGU and PIGT and PIGK and GPAA1

20. (No1)
   gpi [endoplasmic reticulum] + H2O [endoplasmic reticulum] + 2.2011e-08 prot_Q75T13 [extracellular] => dgpi [endoplasmic reticulum] + H+ [endoplasmic reticulum] + palmitate [endoplasmic reticulum]
   Genes: PGAP1

21. (No2)
   2.8935e-08 prot_Q5H8A4 [extracellular] + pmet_HMR_8395 [endoplasmic reticulum] => 1,2-diacylglycerol-LD-PE pool [endoplasmic reticulum] + emem2gacpail heparan sulfate [endoplasmic reticulum]
   Genes: PIGG

22. (No1)
   em3gacpail heparan sulfate [endoplasmic reticulum] + PE-LD pool [endoplasmic reticulum] + 2.8935e-08 prot_O95427 [extracellular] => 1,2-diacylglycerol-LD-PE pool [endoplasmic reticulum] + em2emgacpail heparan sulfate [endoplasmic reticulum]
   Genes: PIGN

23. (No1)
   dolichyl-phosphate-D-mannose [endoplasmic reticulum] + em2emgacpail heparan sulfate [endoplasmic reticulum] + 5.0875e-08 prot_Q86VD9 [extracellular] => dolichyl-phosphate [endoplasmic reticulum] + mem2emgacpail heparan sulfate [endoplasmic reticulum]
   Genes: PIGZ

24. (No1)
   glycophosphatidylinositol-(GPI)-anchored-protein-precursor [endoplasmic reticulum] + mem2emgacpail heparan sulfate [endoplasmic reticulum] + 7.0146e-10 prot_O43292 [extracellular] + 7.0146e-10 prot_Q92643 [extracellular] + 7.0146e-10 prot_Q969N2 [extracellular] + 7.0146e-10 prot_Q96S52 [extracellular] + 7.0146e-10 prot_Q9H490 [extracellular] => gpi [endoplasmic reticulum] + mem2emgacpail [endoplasmic reticulum]
   Genes: PIGS and PIGU and PIGT and PIGK and GPAA1

25. (arm)
   em2emgacpail heparan sulfate + PE-LD pool => pmet_HMR_8398  (endoplasmic reticulum)
   Genes: PIGF or PIGG

26. (No1)
   2.8935e-08 prot_Q07326 [extracellular] + pmet_HMR_8398 [endoplasmic reticulum] => 1,2-diacylglycerol-LD-PE pool [endoplasmic reticulum] + gpi heparan sulfate [endoplasmic reticulum]
   Genes: PIGF

27. (No2)
   2.8935e-08 prot_Q5H8A4 [extracellular] + pmet_HMR_8398 [endoplasmic reticulum] => 1,2-diacylglycerol-LD-PE pool [endoplasmic reticulum] + gpi heparan sulfate [endoplasmic reticulum]
   Genes: PIGG

28. (No1)
   em2emgacpail heparan sulfate [endoplasmic reticulum] + glycophosphatidylinositol-(GPI)-anchored-protein-precursor [endoplasmic reticulum] + 7.0146e-10 prot_O43292 [extracellular] + 7.0146e-10 prot_Q92643 [extracellular] + 7.0146e-10 prot_Q969N2 [extracellular] + 7.0146e-10 prot_Q96S52 [extracellular] + 7.0146e-10 prot_Q9H490 [extracellular] => em2emgacpail [endoplasmic reticulum] + gpi [endoplasmic reticulum]
   Genes: PIGS and PIGU and PIGT and PIGK and GPAA1

29. (No1)
   em2emgacpail [endoplasmic reticulum] + H2O [endoplasmic reticulum] + 2.2011e-08 prot_Q75T13 [extracellular] => dem2emgacpail [endoplasmic reticulum] + H+ [endoplasmic reticulum] + palmitate [endoplasmic reticulum]
   Genes: PGAP1

30. (No2)
   pmet_HMR_8393 [endoplasmic reticulum] + 2.8935e-08 prot_Q8TEQ8 [extracellular] => 1,2-diacylglycerol-LD-PE pool [endoplasmic reticulum] + em3gacpail heparan sulfate [endoplasmic reticulum]
   Genes: PIGO

31. (No3)
   pmet_HMR_8393 [endoplasmic reticulum] + 2.8935e-08 prot_Q5H8A4 [extracellular] => 1,2-diacylglycerol-LD-PE pool [endoplasmic reticulum] + em3gacpail heparan sulfate [endoplasmic reticulum]
   Genes: PIGG

32. (No1)
   m3gacpail heparan sulfate [endoplasmic reticulum] + PE-LD pool [endoplasmic reticulum] + 2.8935e-08 prot_O95427 [extracellular] => 1,2-diacylglycerol-LD-PE pool [endoplasmic reticulum] + m2emgacpail heparan sulfate [endoplasmic reticulum]
   Genes: PIGN

33. (No1)
   dolichyl-phosphate-D-mannose [endoplasmic reticulum] + m2emgacpail heparan sulfate [endoplasmic reticulum] + 5.0875e-08 prot_Q86VD9 [extracellular] => dolichyl-phosphate [endoplasmic reticulum] + m3emgacpail heparan sulfate [endoplasmic reticulum]
   Genes: PIGZ

34. (arm)
   m3emgacpail heparan sulfate + PE-LD pool => pmet_HMR_8401  (endoplasmic reticulum)
   Genes: PIGF or PIGO or PIGG

35. (No1)
   2.8935e-08 prot_Q07326 [extracellular] + pmet_HMR_8401 [endoplasmic reticulum] => 1,2-diacylglycerol-LD-PE pool [endoplasmic reticulum] + mem2emgacpail heparan sulfate [endoplasmic reticulum]
   Genes: PIGF

36. (No2)
   2.8935e-08 prot_Q8TEQ8 [extracellular] + pmet_HMR_8401 [endoplasmic reticulum] => 1,2-diacylglycerol-LD-PE pool [endoplasmic reticulum] + mem2emgacpail heparan sulfate [endoplasmic reticulum]
   Genes: PIGO

37. (No3)
   2.8935e-08 prot_Q5H8A4 [extracellular] + pmet_HMR_8401 [endoplasmic reticulum] => 1,2-diacylglycerol-LD-PE pool [endoplasmic reticulum] + mem2emgacpail heparan sulfate [endoplasmic reticulum]
   Genes: PIGG

38. (arm)
   m2emgacpail heparan sulfate + PE-LD pool => pmet_HMR_8396  (endoplasmic reticulum)
   Genes: PIGF or PIGO or PIGG

39. (No1)
   2.8935e-08 prot_Q07326 [extracellular] + pmet_HMR_8396 [endoplasmic reticulum] => 1,2-diacylglycerol-LD-PE pool [endoplasmic reticulum] + em2emgacpail heparan sulfate [endoplasmic reticulum]
   Genes: PIGF

40. (No2)
   2.8935e-08 prot_Q8TEQ8 [extracellular] + pmet_HMR_8396 [endoplasmic reticulum] => 1,2-diacylglycerol-LD-PE pool [endoplasmic reticulum] + em2emgacpail heparan sulfate [endoplasmic reticulum]
   Genes: PIGO

41. (No3)
   2.8935e-08 prot_Q5H8A4 [extracellular] + pmet_HMR_8396 [endoplasmic reticulum] => 1,2-diacylglycerol-LD-PE pool [endoplasmic reticulum] + em2emgacpail heparan sulfate [endoplasmic reticulum]
   Genes: PIGG

42. (No1)
   glycophosphatidylinositol-(GPI)-anchored-protein-precursor [endoplasmic reticulum] + m3gacpail heparan sulfate [endoplasmic reticulum] + 7.0146e-10 prot_O43292 [extracellular] + 7.0146e-10 prot_Q92643 [extracellular] + 7.0146e-10 prot_Q969N2 [extracellular] + 7.0146e-10 prot_Q96S52 [extracellular] + 7.0146e-10 prot_Q9H490 [extracellular] => gpi [endoplasmic reticulum] + m3gacpail [endoplasmic reticulum]
   Genes: PIGS and PIGU and PIGT and PIGK and GPAA1

43. (No1)
   m2gacpail heparan sulfate [endoplasmic reticulum] + PE-LD pool [endoplasmic reticulum] + 2.8935e-08 prot_O95427 [extracellular] => 1,2-diacylglycerol-LD-PE pool [endoplasmic reticulum] + memgacpail heparan sulfate [endoplasmic reticulum]
   Genes: PIGN

44. (No1)
   dolichyl-phosphate-D-mannose [endoplasmic reticulum] + memgacpail heparan sulfate [endoplasmic reticulum] + 5.0875e-08 prot_Q92521 [extracellular] => dolichyl-phosphate [endoplasmic reticulum] + m2emgacpail heparan sulfate [endoplasmic reticulum]
   Genes: PIGB

45. (No1)
   mgacpail heparan sulfate [endoplasmic reticulum] + PE-LD pool [endoplasmic reticulum] + 2.8935e-08 prot_O95427 [extracellular] => 1,2-diacylglycerol-LD-PE pool [endoplasmic reticulum] + emgacpail heparan sulfate [endoplasmic reticulum]
   Genes: PIGN

46. (No1)
   dolichyl-phosphate-D-mannose [endoplasmic reticulum] + emgacpail heparan sulfate [endoplasmic reticulum] + 5.0875e-08 prot_Q9NUD9 [extracellular] => dolichyl-phosphate [endoplasmic reticulum] + memgacpail heparan sulfate [endoplasmic reticulum]
   Genes: PIGV

47. (No2)
   2.4155e-07 prot_Q15034 [extracellular] + pmet_HMR_7185 [endoplasmic reticulum] => H+ [endoplasmic reticulum] + N-acetyl-D-glucosaminylphosphatidylinositol [endoplasmic reticulum] + UDP [endoplasmic reticulum]
   Genes: HERC3

48. (No3)
   0.00029869 prot_Q96I23 [extracellular] + pmet_HMR_7185 [endoplasmic reticulum] => H+ [endoplasmic reticulum] + N-acetyl-D-glucosaminylphosphatidylinositol [endoplasmic reticulum] + UDP [endoplasmic reticulum]
   Genes: PYURF

49. (No4)
   0.00029869 prot_P57054 [extracellular] + pmet_HMR_7185 [endoplasmic reticulum] => H+ [endoplasmic reticulum] + N-acetyl-D-glucosaminylphosphatidylinositol [endoplasmic reticulum] + UDP [endoplasmic reticulum]
   Genes: PIGP

Genes: PIGW, PIGQ, PIGH, PIGC, PIGA, HERC3, PYURF, PIGP, PIGL, PIGM, PIGX, PIGV, PIGB, PIGZ, PIGN, PIGF, PIGO, PIGG, PIGS, PIGU, PIGT, PIGK, GPAA1, PGAP1

Subsystem: Glycosylphosphatidylinositol (GPI)-anchor biosynthesis